One subsystem of Shewanella_baltica_S30_bc25__testmultiplegenomes_RAST_fbamodel_SEED_model (TheMEMOLab/SalmonMicrobialGenomeAtlas_SMGA), a genome-scale metabolic model of Shewanella baltica: 15 reactions and 16 genes.
The model file names no subsystems; reactions are grouped by the subsystem or pathway that their identifiers have in BiGG, VMH, KEGG or MetaCyc, so a group may be only a fragment of its pathway.

reaction | equation | compartment | EC | gene rule | PMID
5-Amino-2-oxopentanoate:2-oxoglutarate aminotransferase | 2-Oxoglutarate + L-histidinol-phosphate <-> L-Glutamate + imidazole acetol-phosphate | cytosol_0 | 2.6.1.9 | Shewanella_baltica_S30_bc25__testmultiplegenomes.RAST.CDS.2470 | -
N-Formimino-L-glutamate formiminohydrolase | L-Glutamate + Formamide -> H2O + N-Formimino-L-glutamate | cytosol_0 | 3.5.3.8 | Shewanella_baltica_S30_bc25__testmultiplegenomes.RAST.CDS.4151 | -
1 5 phospho D ribosyl ATP diphosphate phospho alpha D ribosyl transferase | ATP + PRPP -> PPi + H+ + Phosphoribosyl-ATP | cytosol_0 | 2.4.2.17 | Shewanella_baltica_S30_bc25__testmultiplegenomes.RAST.CDS.2468 | -
Phosphoribosyl-ATP pyrophosphohydrolase | H2O + Phosphoribosyl-ATP -> PPi + 2 H+ + Phosphoribosyl-AMP | cytosol_0 | 3.6.1.31 | Shewanella_baltica_S30_bc25__testmultiplegenomes.RAST.CDS.2476 or Shewanella_baltica_S30_bc25__testmultiplegenomes.RAST.CDS.2477 | -
1-(5-phospho-D-ribosyl)-AMP 1,6-hydrolase | H2O + Phosphoribosyl-AMP <-> phosphoribosylformiminoaicar-phosphate | cytosol_0 | 3.5.4.19 | Shewanella_baltica_S30_bc25__testmultiplegenomes.RAST.CDS.2476 or Shewanella_baltica_S30_bc25__testmultiplegenomes.RAST.CDS.2477 | -
N 5 Phospho D ribosylformimino 5 amino 1 5 phospho D ribosyl 4 imidazolecarboxamide ketol isomerase | H+ + phosphoribosylformiminoaicar-phosphate <-> phosphoribulosylformimino-AICAR-phosphate | cytosol_0 | 5.3.1.16 | Shewanella_baltica_S30_bc25__testmultiplegenomes.RAST.CDS.2474 | -
Imidazole-glycerol-3-phosphate synthase | L-Glutamine + phosphoribulosylformimino-AICAR-phosphate -> L-Glutamate + 2 H+ + D-erythro-imidazol-glycerol-phosphate + AICAR | cytosol_0 | 2.4.2.-, 4.1.3.-, 4.3.2.10 | Shewanella_baltica_S30_bc25__testmultiplegenomes.RAST.CDS.2473 or Shewanella_baltica_S30_bc25__testmultiplegenomes.RAST.CDS.2475 | -
D-erythro-1-(Imidazol-4-yl)glycerol 3-phosphate hydro-lyase | D-erythro-imidazol-glycerol-phosphate -> H2O + imidazole acetol-phosphate | cytosol_0 | 4.2.1.19 | Shewanella_baltica_S30_bc25__testmultiplegenomes.RAST.CDS.2471 or Shewanella_baltica_S30_bc25__testmultiplegenomes.RAST.CDS.2472 | -
L-Histidinol-phosphate phosphohydrolase | H2O + L-histidinol-phosphate -> Phosphate + L-Histidinol | cytosol_0 | 3.1.3.15 | Shewanella_baltica_S30_bc25__testmultiplegenomes.RAST.CDS.2471 or Shewanella_baltica_S30_bc25__testmultiplegenomes.RAST.CDS.2472 | -
L-Histidinol:NAD+ oxidoreductase | NAD + L-Histidinol <-> NADH + H+ + L-Histidinal | cytosol_0 | 1.1.1.23 | Shewanella_baltica_S30_bc25__testmultiplegenomes.RAST.CDS.2469 | -
L-Histidinal:NAD+ oxidoreductase | H2O + NAD + L-Histidinal -> NADH + 2 H+ + L-Histidine | cytosol_0 | 1.1.1.23 | Shewanella_baltica_S30_bc25__testmultiplegenomes.RAST.CDS.2469 | -
L histidine ammonia lyase urocanate forming | L-Histidine -> NH3 + Urocanate | cytosol_0 | 4.3.1.3 | Shewanella_baltica_S30_bc25__testmultiplegenomes.RAST.CDS.109 | -
4,5-Dihydro-4-oxo-5-imidazolepropanoate hydro-lyase | H+ + 4-Imidazolone-5-propanoate <-> H2O + Urocanate | cytosol_0 | 4.2.1.49 | Shewanella_baltica_S30_bc25__testmultiplegenomes.RAST.CDS.108 | -
4-imidazolone-5-propanoate amidohydrolase | H2O + H+ + 4-Imidazolone-5-propanoate -> N-Formimino-L-glutamate | cytosol_0 | 3.5.2.7 | Shewanella_baltica_S30_bc25__testmultiplegenomes.RAST.CDS.106 | -
Imidazole acetaldehyde:NAD+ oxidoreductase | H2O + NAD + Imidazole acetaldehyde -> NADH + 2 H+ + 4-Imidazoleacetate | cytosol_0 | 1.2.1.3 | Shewanella_baltica_S30_bc25__testmultiplegenomes.RAST.CDS.3556 or Shewanella_baltica_S30_bc25__testmultiplegenomes.RAST.CDS.4345 | -

Genes: Shewanella_baltica_S30_bc25__testmultiplegenomes.RAST.CDS.2470, Shewanella_baltica_S30_bc25__testmultiplegenomes.RAST.CDS.109, Shewanella_baltica_S30_bc25__testmultiplegenomes.RAST.CDS.2468, Shewanella_baltica_S30_bc25__testmultiplegenomes.RAST.CDS.2471, Shewanella_baltica_S30_bc25__testmultiplegenomes.RAST.CDS.2472, Shewanella_baltica_S30_bc25__testmultiplegenomes.RAST.CDS.2469, Shewanella_baltica_S30_bc25__testmultiplegenomes.RAST.CDS.2476, Shewanella_baltica_S30_bc25__testmultiplegenomes.RAST.CDS.2477, Shewanella_baltica_S30_bc25__testmultiplegenomes.RAST.CDS.2474, Shewanella_baltica_S30_bc25__testmultiplegenomes.RAST.CDS.106, Shewanella_baltica_S30_bc25__testmultiplegenomes.RAST.CDS.2473, Shewanella_baltica_S30_bc25__testmultiplegenomes.RAST.CDS.2475, Shewanella_baltica_S30_bc25__testmultiplegenomes.RAST.CDS.3556, Shewanella_baltica_S30_bc25__testmultiplegenomes.RAST.CDS.4345, Shewanella_baltica_S30_bc25__testmultiplegenomes.RAST.CDS.4151, Shewanella_baltica_S30_bc25__testmultiplegenomes.RAST.CDS.108

Subsystem: Histidine metabolism